Starch and sucrose metabolism in Streptococcus pyogenes HKU QMH11M0907901
Subsystem of 1048264.3 (emmamglass/PATHGENN), a genome-scale metabolic model of Streptococcus pyogenes HKU QMH11M0907901. It holds 12 reactions and 14 genes.
The model file names no subsystems; reactions are grouped by the subsystem or pathway that their identifiers have in BiGG, VMH, KEGG or MetaCyc, so a group may be only a fragment of its pathway.
Identifiers like tur:AT726_07565 are KEGG genes, often of other species, which seem to stand in for this genome's matching genes.

reaction | equation | compartment | EC | gene rule | PMID
Isomaltose 6-alpha-D-glucanohydrolase | Brachiose + H2O <=> beta-D-Glucose + ALPHA-D-GLUCOSE | cytosol | 3.2.1.10 | tur:AT726_07565 | -
Cellobiose Glucohydrolase | CELB + H2O <=> 2 beta-D-Glucose | cytosol | 3.2.1.21 | spj:MGAS2096_Spy1333 or noa:BKM31_32915 | -
Alpha,Alpha-Trehalose-6-Phosphate Phosphoglucohydrolase | H2O + Trehalose 6-phosphate <=> ALPHA-D-GLUCOSE + 6-O-phosphonato-alpha-D-glucopyranose | cytosol | 3.2.1.122 | spj:MGAS2096_Spy1816 | -
R06088 | H2O + Sucrose <=> ALPHA-D-GLUCOSE + FRUCTOSE | cytosol | 3.2.1.20, 3.2.1.26, 3.2.1.48 | spk:MGAS9429_Spy1547 | -
Hexokinase | FRUCTOSE + ATP <=> ADP + H+ + 6-O-phosphonato-beta-D-fructofuranose | cytosol | 2.7.1.1, 2.7.1.4 | spj:MGAS2096_Spy1564 | -
R06212 | Sucrose + Protein N-pros-phosphohistidine <=> 6-Phosphosucrose + Protein histidine | cytosol | 2.7.1.69 | cac:CA_C0423 or spk:MGAS9429_Spy1546 | -
Beta-Fructofuranosidase | H2O + 6-Phosphosucrose <=> D-glucose-6-phosphate + D-Fructose | cytosol | 3.2.1.26 | spk:MGAS9429_Spy1547 | -
rxn11965 | TRHL + Protein N-pros-phosphohistidine <=> Trehalose 6-phosphate + Protein histidine | cytosol | 2.7.1.69 | spj:MGAS2096_Spy1817 | -
Protein-N(pai)-phosphohistidine:sugar N(pai)-phosphotransferase | Maltose + Protein N-pros-phosphohistidine <=> maltose-6-phosphate + Protein histidine | cytosol | 2.7.1.69 | spj:MGAS2096_Spy1714 | -
D-Glucoside glucohydrolase | D-Glucoside + H2O <=> ROH + D-Glucose | cytosol | 3.2.1.21 | spj:MGAS2096_Spy1333 or noa:BKM31_32915 | -
1,4-alpha-D-Glucan:orthophosphate alpha-D-glucosyltransferase | Amylose + Glucose-1-phosphate <=> Starch + Phosphate | cytosol | 2.4.1.1 | spj:MGAS2096_Spy1057 or spk:MGAS9429_Spy1102 or axl:AXY_17360 | -
beta-D-Glucose 1-phosphate 1,6-phosphomutase | beta-D-Glucose 1-phosphate <=> beta-D-Glucose 6-phosphate | cytosol | 5.4.2.6 | spat:A0O21_02840 | -

Genes: spj:MGAS2096_Spy1564, tur:AT726_07565, cac:CA_C0423, spk:MGAS9429_Spy1546, spj:MGAS2096_Spy1333, noa:BKM31_32915, spj:MGAS2096_Spy1057, spk:MGAS9429_Spy1102, axl:AXY_17360, spj:MGAS2096_Spy1817, spj:MGAS2096_Spy1714, spat:A0O21_02840, spj:MGAS2096_Spy1816, spk:MGAS9429_Spy1547